1460650.0 (lanl/friendlyNets): Alanine, aspartate and glutamate metabolism
Organism: Bacillus sp. JCM 19056
20 reactions and 36 genes.
The model file names no subsystems; reactions are grouped by the subsystem or pathway that their identifiers have in BiGG, VMH, KEGG or MetaCyc, so a group may be only a fragment of its pathway.

reaction | equation | compartment | EC | gene rule | PMID
rxn00272_c0: L-Alanine:glyoxylate aminotransferase | L-Alanine + Glyoxalate <=> Pyruvate + Glycine | cytosol | 2.6.1.44 | WP_077722789.1 | -
rxn00278_c0: L-Alanine:NAD+ oxidoreductase (deaminating) | H2O + NAD + L-Alanine <=> NADH + NH3 + Pyruvate + H+ | cytosol | 1.4.1.1 | WP_070082293.1 | -
rxn00113_c0: Carbon-dioxide:ammonia ligase (ADP-forming,carbamate-phosphorylating) | H2O + 2 ATP + CO2 + NH3 => Carbamoylphosphate + 2 ADP + Phosphate + 3 H+ | cytosol | 6.3.4.16, 6.3.4.16- | WP_003151098.1 | -
rxn00504_c0: (S)-1-pyrroline-5-carboxylate:NADP+ oxidoreductase | 2 H2O + NADP + 1-Pyrroline-5-carboxylate <=> NADPH + L-Glutamate + H+ | cytosol | 1.5.1.12 | WP_003150992.1 or WP_071181519.1 | -
rxn00555_c0: L-glutamine:D-fructose-6-phosphate isomerase (deaminating) | L-Glutamine + D-fructose-6-phosphate <=> L-Glutamate + D-Glucosamine phosphate | cytosol | 2.6.1.16 | WP_003156758.1 | -
rxn00182_c0: L-Glutamate:NAD+ oxidoreductase (deaminating) | H2O + NAD + L-Glutamate <=> NADH + NH3 + 2-Oxoglutarate + H+ | cytosol | 1.4.1.2, 1.4.1.3, 1.4.1.4 | WP_003150991.1 or WP_003153413.1 | -
rxn01204_c0: 4-Aminobutanoate:2-oxoglutarate aminotransferase | 2-Oxoglutarate + GABA <=> L-Glutamate + 4-Oxobutanoate | cytosol | 2.6.1.19 | WP_077721800.1 | -
rxn00187_c0: L-Glutamate:ammonia ligase (ADP-forming) | ATP + NH3 + L-Glutamate => ADP + Phosphate + L-Glutamine + H+ | cytosol | 6.3.1.2 | WP_003154048.1 | -
rxn00416_c0: L-aspartate:L-glutamine amido-ligase (AMP-forming) | L-Glutamine + H2O + ATP + L-Aspartate => L-Asparagine + PPi + AMP + L-Glutamate + 2 H+ | cytosol | 6.3.5.4 | WP_003155123.1 or WP_003152255.1 | -
rxn00184_c0: L-Glutamate:NADP+ oxidoreductase (deaminating) | H2O + NADP + L-Glutamate <=> NADPH + NH3 + 2-Oxoglutarate + H+ | cytosol | 1.4.1.3, 1.4.1.4 | WP_077722432.1 or WP_176283359.1 | -
rxn00260_c0: L-Aspartate:2-oxoglutarate aminotransferase | 2-Oxoglutarate + L-Aspartate <=> L-Glutamate + Oxaloacetate | cytosol | 2.6.1.1 | WP_077722520.1 or WP_070082022.1 or WP_102422031.1 or WP_077722874.1 or WP_015417125.1 or WP_176283135.1 or WP_176283111.1 or WP_176283639.1 or WP_176283242.1 or WP_015417125.1 | -
rxn00085_c0: L-Glutamate:NADP+ oxidoreductase (transaminating) | NADP + 2 L-Glutamate <=> NADPH + 2-Oxoglutarate + L-Glutamine + H+ | cytosol | 1.4.1.13 | WP_077722432.1 and WP_176283359.1 | -
rxn00189_c0: L-Glutamine amidohydrolase | H2O + L-Glutamine => NH3 + L-Glutamate | cytosol | 3.5.1.2, 3.5.1.38, 6.3.5.4 | WP_071391856.1 or WP_032857786.1 or WP_077722180.1 or WP_156735205.1 or WP_003154495.1 or WP_176283096.1 | -
rxn15064_c0: L-glutamine:D-fructose-6-phosphate isomerase (deaminating) | L-Glutamine + 6-O-phosphonato-beta-D-fructofuranose => L-Glutamate + D-Glucosamine phosphate | cytosol | 2.6.1.16 | - | -
rxn00342_c0: L-Asparagine amidohydrolase | H2O + L-Asparagine => NH3 + L-Aspartate | cytosol | 3.5.1.1, 3.5.1.38 | WP_077721752.1 or WP_003153321.1 | -
rxn00262_c0: L-Aspartic acid:oxygen oxidoreductase (deaminating) | H2O + O2 + L-Aspartate => NH3 + H2O2 + Oxaloacetate | cytosol | 1.4.3.16, 1.4.3.2 | WP_176283446.1 | -
rxn01434_c0: L-Citrulline:L-aspartate ligase (AMP-forming) | ATP + L-Aspartate + Citrulline => PPi + AMP + 2 H+ + L-Argininosuccinate | cytosol | 6.3.4.5 | WP_003152428.1 | -
rxn00802_c0: 2-(Nomega-L-arginino)succinate arginine-lyase (fumarate-forming) | L-Argininosuccinate <=> L-Arginine + Fumarate | cytosol | 4.3.2.1 | WP_003152429.1 | -
rxn00347_c0: L-Aspartate ammonia-lyase | L-Aspartate <=> NH3 + Fumarate | cytosol | 3.5.1.38, 4.3.1.1 | WP_003153322.1 | -
rxn00509_c0: Succinate-semialdehyde:NADP+ oxidoreductase | 4-Oxobutanoate + H2O + NADP => Succinate + NADPH + 2 H+ | cytosol | 1.2.1.16, 1.2.1.79 | WP_077723129.1 | -